Tyrosine metabolism in Lactobacillus paraplantarum DSM 10667
Subsystem of AGORA2 Lactobacillus paraplantarum DSM 10667, a genome-scale metabolic model of Lactobacillus paraplantarum DSM 10667, version 2.01. It holds 6 reactions and 12 genes.
Reactions are grouped by the subsystem they have in other AGORA2 strains.

1. 3-Hydroxyphenylacetate,NADH:oxygen oxidoreductase (3-hydroxylating) (3HPHACOX), EC 1.14.13.3
   3-Hydroxyphenylacetate + H+ + NADH + O2 -> (3,4-dihydroxyphenyl)acetate + H2O + NAD+  (cytoplasm)
   Genes: FD48_RS02905

2. 4-hydroxyphenylacetate,nadh[c]:oxygen oxidoreductase (3-hydroxylating) (4HP34DHPD), EC 1.14.13.3
   4-hydroxyphenylacetate + H+ + NADH + O2 -> (3,4-dihydroxyphenyl)acetate + H2O + NAD+  (cytoplasm)
   Genes: FD48_RS02905

3. 2-hydroxyhepta-2,4-diene-1,7-dioate isomerase (HHDDI), EC 4.1.1.68
   2-Hydroxyhepta-2-4-dienedioate <-> 2-Oxohept-3-ene-1,7-dioate  (cytoplasm)
   Genes: FD48_RS06090

4. prephenate dehydrogenase (PPND), EC 1.3.1.12
   NAD+ + Prephenate -> 3-(4-hydroxyphenyl)pyruvate + CO2 + NADH  (cytoplasm)
   Genes: FD48_RS00470

5. Tyrosine Transaminase (TYRTA), EC 2.6.1.1, 2.6.1.5, 2.6.1.57, 2.6.1.9
   2-Oxoglutarate + L-tyrosine <-> 3-(4-hydroxyphenyl)pyruvate + L-glutamate  (cytoplasm)
   Genes: FD48_RS06945 or FD48_RS05875 or FD48_RS01550 or FD48_RS11605 or FD48_RS12400 or FD48_RS11610 or FD48_RS11895 or FD48_RS06935 or (unknown gene and FD48_RS07220)

6. PrephenateNADP+ oxidoreductase(decarboxylating) (PPND2), EC 1.3.1.13
   NADP+ + Prephenate -> 3-(4-hydroxyphenyl)pyruvate + CO2 + NADPH  (cytoplasm)
   Genes: FD48_RS00470

Genes: FD48_RS02905, FD48_RS06090, FD48_RS00470, FD48_RS06945, FD48_RS05875, FD48_RS01550, FD48_RS11605, FD48_RS12400, FD48_RS11610, FD48_RS11895, FD48_RS06935, FD48_RS07220